Retinol metabolism in an organism or community that the file does not name
Subsystem of universal_model_io (krotlkpt/D_glgC_FBA), a genome-scale metabolic model of an organism or community that the file does not name. It holds 16 reactions.
The model file names no subsystems; reactions are grouped by the subsystem or pathway that their identifiers have in BiGG, VMH, KEGG or MetaCyc, so a group may be only a fragment of its pathway.

- Beta-Carotene + O2 -> 2 All-trans-Retinal in the chloroplast. Beta-carotene 15,15'-monooxygenase (EC 1.13.11.63, 1.14.99.36), no gene assigned.
- Bathorhodopsin -> Lumirhodopsin in the eyespot. Bathorhodopsin isomerase (spontaneous), no gene assigned.
- Lumirhodopsin -> Metarhodopsin in the eyespot. Lumirhodopsin isomerase (spontaneous), no gene assigned.
- H2O + Metarhodopsin -> 2 H+ + All-trans-Retinal in the eyespot. Metarhodopsin hydrolase (spontaneous), no gene assigned.
- H+ + NADPH + All-trans-Retinal -> NADP+ + All-trans-Retinol in the eyespot. Retinol: NADP oxidoreductase (EC 1.1.1.-, 1.1.1.300), no gene assigned.
- Acetyl-CoA + All-trans-Retinol -> CoA + All-trans-Retinyl acetate in the eyespot. Acetyl-CoA:retinol O-acyltransferase, no gene assigned.
- H2O + All-trans-Retinyl acetate -> Acetate + H+ + 11-cis-Retinol in the eyespot. All-trans-retinyl ester isomerohydrolase (acetate-utilizing), no gene assigned.
- NADP+ + 11-cis-Retinol -> H+ + NADPH + 11-cis-Retinal in the eyespot. 11-cis-retinol: NADP oxidoreductase (EC 1.1.1.-), no gene assigned.
- 2 H+ + 11-cis-Retinal -> H2O + Rhodopsin in the eyespot. Rhodopsin retinyltransferase (spontaneous), no gene assigned.
- 1.6 Photon (451 to 526 nm, blue/green) + Rhodopsin -> Bathorhodopsin in the eyespot. Rhodopsin photoisomerase (spontaneous, light-requiring), no gene assigned.
- Palmitoyl-CoA (n-C16:0CoA) + 11-cis-Retinol -> CoA + 11-cis-Retinyl palmitate in the eyespot. Palmitoyl-CoA:retinol O-acyltransferase (cis-retinol) (EC 2.3.1.76), no gene assigned.
- NAD+ + 11-cis-Retinol -> H+ + NADH + 11-cis-Retinal in the eyespot. 11-cis-retinol:NAD oxidoreductase (EC 1.1.1.315), no gene assigned.
- H+ + NADPH + All-trans-Retinol -> All-trans-13,14-Dihydroretinol + NADP+ in the eyespot. Retinol saturase, no gene assigned.
- Palmitoyl-CoA (n-C16:0CoA) + All-trans-Retinol -> CoA + All-trans-Retinyl palmitate in the eyespot. Palmitoyl-CoA:retinol O-acyltransferase (trans-retinol) (EC 2.3.1.76), no gene assigned.
- H2O + All-trans-Retinyl palmitate -> H+ + Hexadecanoate (n-C16:0) + 11-cis-Retinol in the eyespot. All-trans-retinyl ester isomerohydrolase (palmitate-utilizing), no gene assigned.
- H+ + NADH + All-trans-Retinal -> NAD+ + All-trans-Retinol in the eyespot. Retinol:NAD oxidoreductase (EC 1.1.1.1, 1.1.1.105), no gene assigned.